One subsystem of Path2Models BMID000000141381, a genome-scale metabolic model of Archaeoglobus veneficus (strain DSM 11195 / SNP6): 35 reactions and 45 genes.
The model assigns no subsystems; reactions are grouped by the KEGG pathway of their KEGG reaction, so a group may be only a fragment of its pathway. Arrows are two-way because the pipeline did not curate directions.

1. protoheme IX farnesyltransferase, EC 2.5.1.-
   H2O + heme b + Farnesyl diphosphate <-> diphosphate(3-) + ferroheme o  (intracellular)
   Genes: cyoE [Arcve_0215] or MetaCyc_GHD5_218_MONOMER

2. L-glutamate:tRNA(Glu) ligase (AMP-forming), EC 6.1.1.17, 6.1.1.24
   ATP + L-glutamate + tRNA(Glu) <-> diphosphate(3-) + AMP + L-glutamyl-tRNA(Glu)  (intracellular)
   Genes: ARCVE_RS06795 [Arcve_1363] or MetaCyc_GHD5_1397_MONOMER

3. L-glutamate-semialdehyde: NADP+ oxidoreductase(L-glutamyl-tRNA(Glu)-forming), EC 1.2.1.70
   H(+) + NADPH + L-glutamyl-tRNA(Glu) <-> (S)-4-amino-5-oxopentanoic acid zwitterion + NADP(+) + tRNA(Glu)  (intracellular)
   Genes: hemA [Arcve_0502] or MetaCyc_GHD5_509_MONOMER

4. (S)-4-Amino-5-oxopentanoate 4,5-aminomutase, EC 5.4.3.8
   5-aminolevulinate <-> (S)-4-amino-5-oxopentanoic acid zwitterion  (intracellular)
   Genes: hemL [Arcve_0504] or MetaCyc_GHD5_511_MONOMER

5. R05222, EC 2.7.7.62
   H(+) + GTP + adenosylcobinamide phosphate(1-) <-> diphosphate(3-) + adenosylcobinamide-GDP  (intracellular)
   Genes: MetaCyc_GHD5_620_MONOMER

6. R05223, EC 2.7.8.26
   H(+) + GMP(3-) + adenosylcobalamin <-> adenosylcobinamide-GDP + alpha-ribazole  (intracellular)
   Genes: cobS [Arcve_0613] or MetaCyc_GHD5_621_MONOMER

7. R04594, EC 3.1.3.73
   alpha-ribazole + phosphate <-> alpha-ribazole 5'-phosphate(2-) + H2O  (intracellular)

8. Nicotinate-nucleotide:dimethylbenzimidazole phospho-D-ribosyltransferase, EC 2.4.2.21
   H(+) + alpha-ribazole 5'-phosphate(2-) + nicotinate <-> 5,6-dimethylbenzimidazole + nicotinate beta-D-ribonucleotide  (intracellular)

9. Magnesium-protoporphyrin IX chelatase, EC 6.6.1.1
   H2O + ATP + Mg(2+) + Protoporphyrin <-> 3 H(+) + ADP + phosphate + Mg-protoporphyrin  (intracellular)
   Genes: ARCVE_RS05750 [Arcve_1155] or ARCVE_RS08930 [Arcve_1795] or MetaCyc_GHD5_1836_MONOMER

10. Uroporphyrinogen I carboxy-lyase, EC 4.1.1.37
   4 H(+) + uroporphyrinogen I <-> 4 CO(2) + coproporphyrinogen I  (intracellular)
   Genes: ARCVE_RS04730 [Arcve_0955]

11. Uroporphyrinogen-III carboxy-lyase, EC 4.1.1.37
   4 H(+) + uroporphyrinogen III(8-) <-> 4 CO(2) + coproporphyrinogen III(4-)  (intracellular)
   Genes: ARCVE_RS04730 [Arcve_0955]

12. S-Adenosyl-L-methionine:1-precorrin-6Y C5,15-methyltransferase (C-12-decarboxylating), EC 2.1.1.132
   2 H(+) + CO(2) + precorrin-8X(7-) + 2 S-adenosyl-L-homocysteine <-> 2 S-adenosyl-L-methionine + precorrin-6B  (intracellular)
   Genes: MetaCyc_GHD5_838_MONOMER

13. S-adenosyl-L-methionine:uroporphyrin-III C-methyltransferase, EC 2.1.1.107
   H(+) + 2 S-adenosyl-L-homocysteine + dihydrosirohydrochlorin <-> 2 S-adenosyl-L-methionine + uroporphyrinogen III(8-)  (intracellular)
   Genes: cobA [Arcve_0506] or cobA [Arcve_1950]

14. S-adenosyl-L-methionine:cobalt-factor-II C20-methyltransferase, EC 2.1.1.151
   H(+) + S-adenosyl-L-homocysteine + cobalt-factor III <-> S-adenosyl-L-methionine + cobalt-sirohydrochlorin  (intracellular)
   Genes: ARCVE_RS04075 [Arcve_0829]

15. R05809, EC 2.1.1.131
   S-adenosyl-L-homocysteine + cobalt-precorrin 4 <-> S-adenosyl-L-methionine + cobalt-precorrin 3  (intracellular)
   Genes: cobJ [Arcve_0826]

16. cobalt-precorrin-4 methyltransferase, EC 2.1.1.133
   H(+) + S-adenosyl-L-homocysteine + cobalt-precorrin 5 <-> S-adenosyl-L-methionine + cobalt-precorrin 4  (intracellular)
   Genes: ARCVE_RS04070 [Arcve_0828]

17. S-adenosyl-L-methionine:precorrin-4 C20-methyltransferase, EC 2.1.1.130
   H(+) + precorrin-3A(7-) + S-adenosyl-L-homocysteine <-> S-adenosyl-L-methionine + dihydrosirohydrochlorin  (intracellular)
   Genes: ARCVE_RS04075 [Arcve_0829]

18. S-adenosyl-L-methionine:precorrin-3B C17-methyltransferase, EC 2.1.1.131
   2 H(+) + precorrin-4(8-) + S-adenosyl-L-homocysteine <-> precorrin-3B(7-) + S-adenosyl-L-methionine  (intracellular)
   Genes: cobJ [Arcve_0826]

19. S-adenosyl-L-methionine:precorrin-4 C11 methyltransferase, EC 2.1.1.133
   H(+) + precorrin-5(8-) + S-adenosyl-L-homocysteine <-> precorrin-4(8-) + S-adenosyl-L-methionine  (intracellular)
   Genes: ARCVE_RS04070 [Arcve_0828] or MetaCyc_GHD5_842_MONOMER

20. S-adenosyl-L-methionine:cobalt-precorrin-5B (C1)-methyltransferase, EC 2.1.1.195
   2 H(+) + S-adenosyl-L-homocysteine + cobalt-precorrin-6A <-> S-adenosyl-L-methionine + Cobalt-precorrin 5B  (intracellular)
   Genes: ARCVE_RS04055 [Arcve_0825]

21. cobalt-precorrin 5A acylhydrolase, EC 3.7.1.12
   H(+) + acetaldehyde + Cobalt-precorrin 5B <-> 2 H(+) + H2O + cobalt-precorrin 5  (intracellular)
   Genes: ARCVE_RS04065 [Arcve_0827]

22. S-Adenosyl-L-methionine:uroporphyrin-III C-methyltransferase, EC 1.3.1.76, 2.1.1.107
   H(+) + NADH(2-) + sirohydrochlorin <-> NAD(+) + dihydrosirohydrochlorin  (intracellular)
   Genes: ARCVE_RS08115 [Arcve_1634]

23. Hydroxymethylbilane hydro-lyase(cyclizing), EC 4.2.1.75
   H2O + uroporphyrinogen III(8-) <-> preuroporphyrinogen(8-)  (intracellular)
   Genes: ARCVE_RS06995 [Arcve_1402]

24. porphobilinogen:(4-[2-carboxyethyl]-3-[carboxymethyl]pyrrol-2-yl)methyltransferase (hydrolysing), EC 2.5.1.61, 4.2.1.24, 4.3.1.8
   H2O + 4 porphobilinogen(1-) <-> 4 NH4(+) + preuroporphyrinogen(8-)  (intracellular)
   Genes: hemC [Arcve_0505]

25. 5-aminolevulinate hydro-lyase (adding 5-aminolevulinate and cyclizing; porphobilinogen-forming), EC 4.2.1.24
   H(+) + 2 H2O + porphobilinogen(1-) <-> 2 5-aminolevulinate  (intracellular)
   Genes: hemB [Arcve_0503] or MetaCyc_GHD5_510_MONOMER

26. S-Adenosyl-L-methionine:uroporphyrin-III C-methyltransferase, EC 4.99.1.4
   H(+) + 2 H(+) + siroheme <-> Fe(2+) + sirohydrochlorin  (intracellular)
   Genes: ARCVE_RS08115 [Arcve_1634] or MetaCyc_GHD5_1672_MONOMER

27. adenosylcobinamide amidohydrolase, EC 3.5.1.90
   H2O + adenosylcobinamide <-> (2R)-2-hydroxypropylammonium + adenosylcobyrate  (intracellular)
   Genes: ARCVE_RS04970 [Arcve_1003] or cbiB [Arcve_0173]

28. R05225, EC 6.3.5.10
   4 H(+) + 4 ADP + adenosylcobyrate + 4 L-glutamate + 4 phosphate <-> adenosylcob(III)yrinate a,c-diamide + 4 H2O + 4 ATP + 4 L-glutamine zwitterion  (intracellular)
   Genes: cobQ [Arcve_1779] or MetaCyc_GHD5_1820_MONOMER

29. R05224, EC 6.3.5.9
   2 H2O + 2 ATP + 2 L-glutamine zwitterion + hydrogenobyrinate <-> 2 H(+) + 2 ADP + 2 L-glutamate + 2 phosphate + hydrogenobyrinate a,c-diamide  (intracellular)
   Genes: ARCVE_RS08410 [Arcve_1693] or MetaCyc_GHD5_1152_MONOMER or MetaCyc_GHD5_1303_MONOMER or MetaCyc_GHD5_1642_MONOMER or MetaCyc_GHD5_1643_MONOMER or MetaCyc_GHD5_1731_MONOMER or MetaCyc_GHD5_1890_MONOMER

30. cobyrinate:L-glutamine amido-ligase (ADP-forming), EC 6.3.5.11
   2 H(+) + 2 ADP + 2 L-glutamate + 2 phosphate + cob(II)yrinic acid a,c diamide(4-) <-> cob(II)yrinate(6-) + 2 H2O + 2 ATP + 2 L-glutamine zwitterion  (intracellular)
   Genes: ARCVE_RS08410 [Arcve_1693]

31. hydrogenobyrinic-acid-a,c-diamide:cobalt cobalt-ligase (ADP-forming), EC 6.6.1.2
   H2O + ATP + Co(2+) + hydrogenobyrinate a,c-diamide <-> 3 H(+) + ADP + phosphate + cob(II)yrinic acid a,c diamide(4-)  (intracellular)
   Genes: ARCVE_RS08190 [Arcve_1649] or MetaCyc_GHD5_1687_MONOMER

32. adenosylcobyric acid:(R)-1-aminopropan-2-ol ligase (ADP-forming), EC 6.3.1.10
   H(+) + adenosylcobinamide + ADP + phosphate <-> (2R)-2-hydroxypropylammonium + ATP + adenosylcobyrate  (intracellular)
   Genes: cbiB [Arcve_0173] or ARCVE_RS04970 [Arcve_1003]

33. adenosylcobyric acid:(R)-1-aminopropan-2-yl phosphate ligase, EC 6.3.1.10
   H(+) + ADP + adenosylcobinamide phosphate(1-) + phosphate <-> (R)-1-ammoniopropan-2-yl phosphate(1-) + ATP + adenosylcobyrate  (intracellular)
   Genes: cbiB [Arcve_0173] or MetaCyc_GHD5_176_MONOMER

34. Precorrin 8X 11,12-methylmutase, EC 5.4.1.2
   H(+) + precorrin-8X(7-) <-> hydrogenobyrinate  (intracellular)
   Genes: MetaCyc_GHD5_840_MONOMER

35. ATP:cob(I)alamin Co-beta-adenosyltransferase, EC 2.5.1.17
   H(+) + ATP + cob(I)alamin <-> triphosphate(4-) + adenosylcobalamin  (intracellular)
   Genes: MetaCyc_GHD5_1470_MONOMER

Genes: cyoE, MetaCyc_GHD5_218_MONOMER, ARCVE_RS05750, ARCVE_RS08930, MetaCyc_GHD5_1836_MONOMER, ARCVE_RS04730, ARCVE_RS06995, cobA, hemC, hemB, MetaCyc_GHD5_510_MONOMER, hemL, MetaCyc_GHD5_511_MONOMER, hemA, MetaCyc_GHD5_509_MONOMER, ARCVE_RS06795, MetaCyc_GHD5_1397_MONOMER, ARCVE_RS08115, MetaCyc_GHD5_1672_MONOMER, ARCVE_RS04075, cobJ, ARCVE_RS04070, MetaCyc_GHD5_842_MONOMER, ARCVE_RS08410, MetaCyc_GHD5_1152_MONOMER, MetaCyc_GHD5_1303_MONOMER, MetaCyc_GHD5_1642_MONOMER, MetaCyc_GHD5_1643_MONOMER, MetaCyc_GHD5_1731_MONOMER, MetaCyc_GHD5_1890_MONOMER, ARCVE_RS08190, MetaCyc_GHD5_1687_MONOMER, cobQ, MetaCyc_GHD5_1820_MONOMER, ARCVE_RS04970, cbiB, cobS, MetaCyc_GHD5_621_MONOMER, MetaCyc_GHD5_176_MONOMER, ARCVE_RS04065, ARCVE_RS04055, MetaCyc_GHD5_838_MONOMER, MetaCyc_GHD5_620_MONOMER, MetaCyc_GHD5_840_MONOMER, MetaCyc_GHD5_1470_MONOMER

Subsystem: Porphyrin and chlorophyll metabolism